Galactose metabolism in Bifidobacterium coryneforme DSM 20216
Subsystem of AGORA 1.03 Bifidobacterium coryneforme DSM 20216, a genome-scale metabolic model of Bifidobacterium coryneforme DSM 20216. It holds 8 reactions and 8 genes.

- 2-Dehydro-3-deoxy-D-galactonate 6-phosphate <-> Glyceraldehyde 3-phosphate + pyruvate in the cytosol. 2-dehydro-3-deoxy-6-phosphogalactonate aldolase (EC 4.1.2.21, 4.1.2.55), encoded by g.244860.CDS.1333.
- 6-Phospho-D-galactose <-> D-Tagatose 6-phosphate in the cytosol. galactose-6-phosphate isomerase, encoded by g.244860.CDS.344.
- H2O + Lactose -> D-Galactose + D-glucose in the cytosol. b-galactosidase (EC 3.2.1.108, 3.2.1.23), encoded by (g.244860.CDS.204 or g.244860.CDS.1145) or (g.244860.CDS.1145 or g.244860.CDS.204).
- ATP + D-Galactose -> ADP + (2R,3R,4S,5R,6R)-3,4,5-trihydroxy-6-(hydroxymethyl)oxan-2-yl phosphate + H+ in the cytosol. Galactokinase, encoded by g.244860.CDS.749.
- (2R,3R,4S,5R,6R)-3,4,5-trihydroxy-6-(hydroxymethyl)oxan-2-yl phosphate + H+ + UTP <-> Diphosphate + UDP-D-galactose(2-) in the cytosol. Galactose-1-Phosphate Uridylyltransferase (EC 2.7.7.10, 2.7.7.64), encoded by g.244860.CDS.940.
- UDPglucose <-> UDP-D-galactose(2-) in the cytosol. UDPglucose 4-Epimerase (EC 5.1.3.2), encoded by g.244860.CDS.1086.
- (2R,3R,4S,5R,6R)-3,4,5-trihydroxy-6-(hydroxymethyl)oxan-2-yl phosphate + UDPglucose <-> D-Glucose 1-phosphate + UDP-D-galactose(2-) in the cytosol. UDPglucose-Hexose-1-Phosphate Uridylyltransferase (EC 2.7.7.12), no gene assigned.
- D-Glucose 1-phosphate + H+ + UTP <-> Diphosphate + UDPglucose in the cytosol. UTP-Glucose-1-Phosphate Uridylyltransferase, encoded by g.244860.CDS.994.

Genes: g.244860.CDS.1333, g.244860.CDS.344, g.244860.CDS.749, g.244860.CDS.940, g.244860.CDS.994, g.244860.CDS.204, g.244860.CDS.1145, g.244860.CDS.1086